Nucleotide sugar metabolism in Escherichia coli KTE184
Subsystem of AGORA2 Escherichia coli KTE184, a genome-scale metabolic model of Escherichia coli KTE184, version 2.01. It holds 7 reactions and 13 genes.

1. GTP:alpha-D-glucose-1-phosphate guanylyltransferase (AGPGT)
   D-Glucose 1-phosphate + GTP + H+ → GDP-glucose + Diphosphate  (cytosol)
   Genes: A13E_RS11950 or WP_000011590.1

2. CDP-3,6-dideoxy-D-glucose 2-epimerase (DDOGE)
   CDP-3,6-dideoxy-D-glucose ⇌ CDP-3,6-dideoxy-D-mannose  (cytosol)
   Genes: WP_000866672.1 or A13E_RS19875

3. ADP:glucose-1-phosphate adenylyltransferase (G1PAT)
   ADP + D-Glucose 1-phosphate + H+ ⇌ ADP alpha-D-glucoside(2-) + phosphate  (cytosol)
   Genes: WP_001090361.1

4. Glucose-1-Phosphate Thymidylyltransferase (G1PTT), EC 2.7.7.24
   dTTP + D-Glucose 1-phosphate + H+ → dTDP-glucose(2-) + Diphosphate  (cytosol)
   Genes: A13E_RS0123775 or A13E_RS19860

5. DTDPglucose 4, 6-Dehydratase (TDPGDH), EC 4.2.1.46
   dTDP-glucose(2-) → dTDP-4-dehydro-6-deoxy-alpha-D-glucose(2-) + H2O  (cytosol)
   Genes: WP_001226587.1 or A13E_RS19865

6. ADP:D-ribose-5-phosphate adenylyltransferase (R5PAT)
   ADP + H+ + alpha-D-Ribose 5-phosphate ⇌ ADPribose + phosphate  (cytosol)
   Genes: A13E_RS15590 or WP_000859525.1

7. ATP:D-ribose-5-phosphate 1-phosphotransferase (R5PPT)
   ATP + alpha-D-Ribose 5-phosphate ⇌ ADP + H+ + D-Ribose 1,5-bisphosphate  (cytosol)
   Genes: A13E_RS10515 or WP_000068079.1

Genes: A13E_RS11950, WP_000011590.1, WP_000866672.1, A13E_RS19875, WP_001090361.1, A13E_RS0123775, A13E_RS19860, A13E_RS15590, WP_000859525.1, A13E_RS10515, WP_000068079.1, WP_001226587.1, A13E_RS19865